One subsystem of Path2Models BMID000000141397, a genome-scale metabolic model of Syntrophothermus lipocalidus (strain DSM 12680 / TGB-C1): 11 reactions and 12 genes.
The model assigns no subsystems; reactions are grouped by the KEGG pathway of their KEGG reaction, so a group may be only a fragment of its pathway. Arrows are two-way because the pipeline did not curate directions.

- alpha-D-glucose 6-phosphate(2-) <-> alpha-D-glucose 1-phosphate(2-) in the intracellular. alpha-D-Glucose 1-phosphate 1,6-phosphomutase (EC 5.4.2.10, 5.4.2.2, 5.4.2.5, 5.4.2.6, 5.4.2.8), encoded by Slip_0765 or MetaCyc_GHUR_783_MONOMER or MetaCyc_GHUR_1970_MONOMER.
- alpha-D-galactose 1-phosphate(2-) + UDP-D-glucose(2-) <-> alpha-D-glucose 1-phosphate(2-) + UDP-alpha-D-galactose in the intracellular. UDP-glucose:alpha-D-galactose-1-phosphate uridylyltransferase (EC 2.7.7.12), encoded by Slip_0518 or MetaCyc_GHUR_484_MONOMER or MetaCyc_GHUR_531_MONOMER.
- UDP-D-glucose(2-) <-> UDP-alpha-D-galactose in the intracellular. UDP-glucose 4-epimerase (EC 5.1.3.2), encoded by Slip_0261 or MetaCyc_GHUR_271_MONOMER.
- H(+) + diphosphate(3-) + UDP-alpha-D-galactose <-> H(+) + UTP (3-) + alpha-D-galactose 1-phosphate(2-) in the intracellular. UTP:alpha-D-galactose-1-phosphate uridylyltransferase (EC 2.7.7.10), encoded by Slip_0518.
- 2 H(+) + D-tagatose 1,6-bisphosphate + UDP <-> UTP (3-) + D-tagatofuranose 6-phosphate(2-) in the intracellular. UTP:D-Tagatose 6-phosphate 1-phosphotransferase (EC 2.7.1.11), encoded by Slip_1114 or Slip_1702.
- H(+) + D-tagatose 1,6-bisphosphate + ADP <-> ATP + D-tagatofuranose 6-phosphate(2-) in the intracellular. ATP:D-tagatose-6-phosphate 1-phosphotransferase (EC 2.7.1.11, 2.7.1.144, 2.7.1.145, 2.7.1.56), encoded by Slip_1114 or Slip_1702.
- 2 H(+) + D-tagatose 1,6-bisphosphate + CDP <-> CTP(3-) + D-tagatofuranose 6-phosphate(2-) in the intracellular. CTP:D-Tagatose 6-phosphate 1-phosphotransferase (EC 2.7.1.11), encoded by Slip_1114 or Slip_1702.
- 2 H(+) + D-tagatose 1,6-bisphosphate + IDP <-> ITP(3-) + D-tagatofuranose 6-phosphate(2-) in the intracellular. ITP:D-Tagatose 6-phosphate 1-phosphotransferase (EC 2.7.1.11), encoded by Slip_1114 or Slip_1702.
- H(+) + alpha-D-glucose 6-phosphate(2-) + ADP <-> ATP + alpha-D-glucose in the intracellular. ATP:alpha-D-glucose 6-phosphotransferase (EC 2.7.1.1, 2.7.1.2), encoded by Slip_1859.
- H2O + alpha-D-glucose 6-phosphate(2-) <-> phosphate + alpha-D-glucose in the intracellular. alpha-D-Glucose 6-phosphate phosphohydrolase (EC 3.1.3.9), encoded by Slip_1859.
- D-tagatose 1,6-bisphosphate <-> D-glyceraldehyde 3-phosphate + glycerone phosphate in the intracellular. D-tagatose 1,6-bisphosphate D-glyceraldehyde-3-phosphate-lyase (glycerone-phosphate-forming) (EC 4.1.2.40), encoded by MetaCyc_GHUR_2363_MONOMER.

Genes: Slip_0765, MetaCyc_GHUR_783_MONOMER, MetaCyc_GHUR_1970_MONOMER, Slip_1859, Slip_1114, Slip_1702, Slip_0261, MetaCyc_GHUR_271_MONOMER, Slip_0518, MetaCyc_GHUR_484_MONOMER, MetaCyc_GHUR_531_MONOMER, MetaCyc_GHUR_2363_MONOMER

Subsystem: Galactose metabolism